One subsystem of metebolic_model_Methylocystis_parvus (xinlia/BuildGEM), a genome-scale metabolic model of an organism or community that the file does not name: 14 reactions and 21 genes.
The model file names no subsystems; reactions are grouped by the subsystem or pathway that their identifiers have in BiGG, VMH, KEGG or MetaCyc, so a group may be only a fragment of its pathway.

1. Succinate-semialdehyde:NADP+ oxidoreductase, EC 1.2.1.79, 1.2.1.16
   H2O + NADP + 4-Oxobutanoate => NADPH + Succinate + 2 H+  (cytosol)
   Genes: O5O_RS0108200

2. Carbon-dioxide:ammonia ligase (ADP-forming,carbamate-phosphorylating), EC 6.3.4.16
   H2O + 2 ATP + CO2 + NH3 => 2 ADP + Phosphate + 3 H+ + Carbamoylphosphate  (cytosol)
   Genes: O5O_RS0114265

3. L-Alanine:NAD+ oxidoreductase (deaminating), EC 1.4.1.1
   H2O + NAD + L-Alanine <=> NADH + NH3 + Pyruvate + H+  (cytosol)
   Genes: O5O_RS0109065

4. L-Citrulline:L-aspartate ligase (AMP-forming), EC 6.3.4.5
   ATP + L-Aspartate + Citrulline => PPi + AMP + 2 H+ + L-Argininosuccinate  (cytosol)
   Genes: O5O_RS0103445

5. 2-(Nomega-L-arginino)succinate arginine-lyase (fumarate-forming), EC 4.3.2.1
   L-Argininosuccinate <=> L-Arginine + Fumarate  (cytosol)
   Genes: O5O_RS0122740

6. (S)-1-pyrroline-5-carboxylate:NADP+ oxidoreductase, EC 1.5.1.12
   2 H2O + NADP + 1-Pyrroline-5-carboxylate <=> NADPH + L-Glutamate + H+  (cytosol)
   Genes: O5O_RS0109505

7. L-glutamine:D-fructose-6-phosphate isomerase (deaminating), EC 2.6.1.16
   L-Glutamine + D-fructose-6-phosphate <=> L-Glutamate + D-Glucosamine phosphate  (cytosol)
   Genes: O5O_RS0101535

8. L-Glutamate:NAD+ oxidoreductase (deaminating), EC 1.4.1.3, 1.4.1.2, 1.4.1.4
   H2O + NAD + L-Glutamate <=> NADH + NH3 + 2-Oxoglutarate + H+  (cytosol)
   Genes: O5O_RS24565

9. L-Glutamate:NADP+ oxidoreductase (deaminating), EC 1.4.1.3, 1.4.1.4
   H2O + NADP + L-Glutamate <=> NADPH + NH3 + 2-Oxoglutarate + H+  (cytosol)
   Genes: O5O_RS0114800 or (O5O_RS0106215 and O5O_RS0107505 and O5O_RS0114805)

10. L-Aspartate:2-oxoglutarate aminotransferase, EC 2.6.1.1
   2-Oxoglutarate + L-Aspartate <=> L-Glutamate + Oxaloacetate  (cytosol)
   Genes: (O5O_RS0109435 and O5O_RS0103990 and O5O_RS0115055 and O5O_RS0100055) or O5O_RS0122230

11. L-Glutamate:ammonia ligase (ADP-forming), EC 6.3.1.2
   ATP + NH3 + L-Glutamate => ADP + Phosphate + L-Glutamine + H+  (cytosol)
   Genes: O5O_RS0122200

12. L-aspartate:L-glutamine amido-ligase (AMP-forming), EC 6.3.5.4
   H2O + ATP + L-Aspartate + L-Glutamine => PPi + AMP + L-Glutamate + 2 H+ + L-Asparagine  (cytosol)
   Genes: O5O_RS0106665

13. L-Glutamate:NADP+ oxidoreductase (transaminating), EC 1.4.1.13
   NADP + 2 L-Glutamate <=> NADPH + 2-Oxoglutarate + L-Glutamine + H+  (cytosol)
   Genes: O5O_RS0106215 and O5O_RS0114800 and O5O_RS0107505 and O5O_RS0114805

14. L-Glutamine amidohydrolase, EC 3.5.1.38, 3.5.1.2, 6.3.5.4, 6.3.5.5
   H2O + L-Glutamine => NH3 + L-Glutamate  (cytosol)
   Genes: O5O_RS0107480 or O5O_RS0101695

Genes: O5O_RS0108200, O5O_RS0106665, O5O_RS0122740, O5O_RS0101535, O5O_RS24565, O5O_RS0122200, O5O_RS0114265, O5O_RS0107480, O5O_RS0101695, O5O_RS0114800, O5O_RS0106215, O5O_RS0107505, O5O_RS0114805, O5O_RS0109065, O5O_RS0109435, O5O_RS0103990, O5O_RS0115055, O5O_RS0100055, O5O_RS0122230, O5O_RS0103445, O5O_RS0109505

Subsystem: Alanine, aspartate and glutamate metabolism